Path2Models BMID000000141789: Fatty acid biosynthesis
Organism: Helicobacter pylori (strain HPAG1)
43 reactions and 10 genes.
The model assigns no subsystems; reactions are grouped by the KEGG pathway of their KEGG reaction, so a group may be only a fragment of its pathway. Arrows are two-way because the pipeline did not curate directions.

1. R07765 (MNXR1839_i), EC 1.3.1.93
   H(+) + NADH(2-) + (2E)-Octadecenoyl-[acp] <=> Octadecanoyl-[acyl-carrier protein] + NAD(+)  (intracellular)
   Genes: HPAG1_0189

2. Hexadecanoyl-[acyl-carrier protein]:malonyl-CoA C-acyltransferase(decarboxylating, oxoacyl- and enoyl-reducing) (MNXR1835_i), EC 1.3.1.9, 2.3.1.86
   H(+) + NADH(2-) + trans-Hexadec-2-enoyl-[acp] <=> NAD(+) + palmitoyl-[acyl-carrier protein]  (intracellular)
   Genes: HPAG1_0189

3. R07762 (MNXR36453_i), EC 2.3.1.179, 2.3.1.199, 2.3.1.41
   CO(2) + 3-Oxostearoyl-[acp] + holo-[acyl-carrier protein] <=> carboxyacetyl-[acyl-carrier protein] + palmitoyl-[acyl-carrier protein]  (intracellular)
   Genes: HPAG1_0536

4. Hexadecanoyl-[acyl-carrier protein:malonyl-CoA C-acyltransferase(decarboxylating, oxoacyl- and enoyl-reducing and thioester-hydrolysing) (MNXR1836_i), EC 1.3.1.10, 2.3.1.85
   H(+) + trans-Hexadec-2-enoyl-[acp] + NADPH <=> NADP(+) + palmitoyl-[acyl-carrier protein]  (intracellular)
   Genes: HPAG1_0189

5. R07763 (MNXR192_i), EC 1.1.1.100
   H(+) + 3-Oxostearoyl-[acp] + NADPH <=> 3-Hydroxyoctadecanoyl-[acp] + NADP(+)  (intracellular)
   Genes: HPAG1_0540

6. R07764 (MNXR148_i), EC 4.2.1.134
   H2O + (2E)-Octadecenoyl-[acp] <=> 3-Hydroxyoctadecanoyl-[acp]  (intracellular)
   Genes: HPAG1_1322

7. (3R)-3-Hydroxypalmitoyl-[acyl-carrier-protein]:NADP+ oxidoreductase (MNXR190_i), EC 1.1.1.100, 2.3.1.85, 2.3.1.86
   H(+) + 3-oxopalmitoyl-[acyl-carrier protein] + NADPH <=> (3R)-3-Hydroxypalmitoyl-[acyl-carrier protein] + NADP(+)  (intracellular)
   Genes: HPAG1_0540

8. (3R)-3-Hydroxypalmitoyl-[acyl-carrier-protein] hydro-lyase (MNXR146_i), EC 2.3.1.85, 2.3.1.86, 4.2.1.59, 4.2.1.61
   H2O + trans-Hexadec-2-enoyl-[acp] <=> (3R)-3-Hydroxypalmitoyl-[acyl-carrier protein]  (intracellular)
   Genes: HPAG1_1322

9. (3R)-3-Hydroxytetradecanoyl-[acyl-carrier-protein]:NADP+ oxidoreductase (MNXR188_i), EC 1.1.1.100, 2.3.1.85, 2.3.1.86
   H(+) + 3-Oxotetradecanoyl-[acp] + NADPH <=> (3R)-3-Hydroxytetradecanoyl-[acyl-carrier protein] + NADP(+)  (intracellular)
   Genes: HPAG1_0540

10. (3R)-3-Hydroxypalmitoyl-[acyl-carrier-protein] hydro-lyase (MNXR144_i), EC 2.3.1.85, 2.3.1.86, 4.2.1.59, 4.2.1.61
   H2O + trans-Tetradec-2-enoyl-[acp] <=> (3R)-3-Hydroxytetradecanoyl-[acyl-carrier protein]  (intracellular)
   Genes: HPAG1_1322

11. (3R)-3-Hydroxydodecanoyl-[acyl-carrier-protein]:NADP+ oxidoreductase (MNXR186_i), EC 1.1.1.100, 2.3.1.85, 2.3.1.86
   H(+) + 3-Oxododecanoyl-[acp] + NADPH <=> (R)-3-Hydroxydodecanoyl-[acp] + NADP(+)  (intracellular)
   Genes: HPAG1_0540

12. (3R)-3-Hydroxybutanoyl-[acyl-carrier-protein] hydro-lyase (MNXR142_i), EC 2.3.1.85, 2.3.1.86, 4.2.1.58, 4.2.1.59, 4.2.1.60, 4.2.1.61
   H2O + trans-Dodec-2-enoyl-[acp] <=> (R)-3-Hydroxydodecanoyl-[acp]  (intracellular)
   Genes: HPAG1_1322

13. (3R)-3-Hydroxydecanoyl-[acyl-carrier-protein]:NADP+ oxidoreductase (MNXR185_i), EC 1.1.1.100, 2.3.1.85, 2.3.1.86
   H(+) + 3-Oxodecanoyl-[acp] + NADPH <=> (3R)-3-Hydroxydecanoyl-[acyl-carrier protein] + NADP(+)  (intracellular)
   Genes: HPAG1_0540

14. (3R)-3-Hydroxybutanoyl-[acyl-carrier-protein] hydro-lyase (MNXR141_i), EC 2.3.1.85, 2.3.1.86, 4.2.1.58, 4.2.1.59, 4.2.1.60, 4.2.1.61
   H2O + trans-Dec-2-enoyl-[acp] <=> (3R)-3-Hydroxydecanoyl-[acyl-carrier protein]  (intracellular)
   Genes: HPAG1_1322

15. (3R)-3-Hydroxyoctanoyl-[acyl-carrier-protein]:NADP+ oxidoreductase (MNXR196_i), EC 1.1.1.100, 2.3.1.85, 2.3.1.86
   H(+) + 3-Oxooctanoyl-[acp] + NADPH <=> (3R)-3-Hydroxyoctanoyl-[acyl-carrier protein] + NADP(+)  (intracellular)
   Genes: HPAG1_0540

16. (3R)-3-Hydroxybutanoyl-[acyl-carrier-protein] hydro-lyase (MNXR152_i), EC 2.3.1.85, 2.3.1.86, 4.2.1.58, 4.2.1.59, 4.2.1.61
   H2O + trans-Oct-2-enoyl-[acp] <=> (3R)-3-Hydroxyoctanoyl-[acyl-carrier protein]  (intracellular)
   Genes: HPAG1_1322

17. (3R)-3-Hydroxyhexanoyl-[acyl-carrier-protein]:NADP+ oxidoreductase (MNXR195_i), EC 1.1.1.100, 2.3.1.85, 2.3.1.86
   H(+) + 3-Oxohexanoyl-[acp] + NADPH <=> (R)-3-Hydroxyhexanoyl-[acp] + NADP(+)  (intracellular)
   Genes: HPAG1_0540

18. (3R)-3-Hydroxybutanoyl-[acyl-carrier-protein] hydro-lyase (MNXR151_i), EC 2.3.1.85, 2.3.1.86, 4.2.1.58, 4.2.1.59
   H2O + trans-Hex-2-enoyl-[acp] <=> (R)-3-Hydroxyhexanoyl-[acp]  (intracellular)
   Genes: HPAG1_1322

19. (3R)-3-Hydroxybutanoyl-[acyl-carrier protein]:NADP+ oxidoreductase (MNXR15709_i), EC 1.1.1.100, 2.3.1.85, 2.3.1.86
   H(+) + acetoacetyl-[acyl-carrier protein] + NADPH <=> NADP(+) + (3R)-3-Hydroxybutanoyl-[acyl-carrier protein]  (intracellular)
   Genes: HPAG1_0540

20. (3R)-3-Hydroxybutanoyl-[acyl-carrier-protein] hydro-lyase (MNXR7646_i), EC 4.2.1.58, 4.2.1.59
   H2O + But-2-enoyl-[acyl-carrier protein] <=> (3R)-3-Hydroxybutanoyl-[acyl-carrier protein]  (intracellular)
   Genes: HPAG1_1322

21. Tetradecanoyl-[acyl-carrier protein]:malonyl-CoA C-acyltransferase(decarboxylating, oxoacyl- and enoyl-reducing and thioester-hydrolysing) (MNXR1832_i), EC 1.3.1.10, 2.3.1.85
   H(+) + trans-Tetradec-2-enoyl-[acp] + NADPH <=> NADP(+) + myristoyl-[acyl-carrier protein]  (intracellular)
   Genes: HPAG1_0189

22. Tetradecanoyl-[acyl-carrier protein]:malonyl-[acyl-carrier-protein] C-acyltransferase (decarboxylating) (MNXR36129_i), EC 2.3.1.179, 2.3.1.180, 2.3.1.41, 2.3.1.85, 2.3.1.86
   CO(2) + 3-oxopalmitoyl-[acyl-carrier protein] + holo-[acyl-carrier protein] <=> carboxyacetyl-[acyl-carrier protein] + myristoyl-[acyl-carrier protein]  (intracellular)
   Genes: HPAG1_0536

23. Acyl-[acyl-carrier-protein]:malonyl-[acyl-carrier-protein] C-acyltransferase (decarboxylating) (MNXR36022_i), EC 2.3.1.179, 2.3.1.180, 2.3.1.41, 2.3.1.85, 2.3.1.86
   acetyl-[acyl-carrier protein] + carboxyacetyl-[acyl-carrier protein] <=> acetoacetyl-[acyl-carrier protein] + CO(2) + holo-[acyl-carrier protein]  (intracellular)
   Genes: HPAG1_0196 or HPAG1_0536

24. acetyl-CoA:[acyl-carrier-protein] S-acetyltransferase (MNXR35617_i), EC 2.3.1.179, 2.3.1.180, 2.3.1.38, 2.3.1.41, 2.3.1.85, 2.3.1.86
   CoA + acetyl-[acyl-carrier protein] <=> acetyl-CoA(4-) + holo-[acyl-carrier protein]  (intracellular)
   Genes: HPAG1_0196

25. dodecanoyl-[acyl-carrier-protein]:malonyl-[acyl-carrier-protein] C-acyltransferase (decarboxylating) (MNXR54913_i), EC 2.3.1.179, 2.3.1.180, 2.3.1.41, 2.3.1.85, 2.3.1.86
   CO(2) + 3-Oxotetradecanoyl-[acp] + holo-[acyl-carrier protein] <=> carboxyacetyl-[acyl-carrier protein] + a dodecanoyl-[acp]  (intracellular)
   Genes: HPAG1_0536

26. Dodecanoyl-[acyl-carrier protein]:malonyl-CoA C-acyltransferase(decarboxylating, oxoacyl- and enoyl-reducing) (MNXR55308_i), EC 1.3.1.9, 2.3.1.86
   H(+) + NADH(2-) + trans-Dodec-2-enoyl-[acp] <=> a dodecanoyl-[acp] + NAD(+)  (intracellular)
   Genes: HPAG1_0189

27. Dodecanoyl-[acyl-carrier protein]: malonyl-CoA C-acyltransferase(decarboxylating, oxoacyl- and enoyl-reducing and thioester-hydrolysing) (MNXR55309_i), EC 1.3.1.10, 2.3.1.85
   H(+) + trans-Dodec-2-enoyl-[acp] + NADPH <=> NADP(+) + a dodecanoyl-[acp]  (intracellular)
   Genes: HPAG1_0189

28. Dodecanoyl-[acyl-carrier-protein] hydrolase (MNXR36855_i), EC 3.1.2.14, 3.1.2.21
   H2O + a dodecanoyl-[acp] <=> H(+) + laurate + holo-[acyl-carrier protein]  (intracellular)

29. Decanoyl-[acyl-carrier protein]:malonyl-[acyl-carrier-protein] C-acyltransferase (decarboxylating) (MNXR36128_i), EC 2.3.1.179, 2.3.1.180, 2.3.1.41, 2.3.1.85, 2.3.1.86
   CO(2) + 3-Oxododecanoyl-[acp] + holo-[acyl-carrier protein] <=> decanoyl-[acyl-carrier protein] + carboxyacetyl-[acyl-carrier protein]  (intracellular)
   Genes: HPAG1_0536

30. Decanoyl-[acyl-carrier protein]:malonyl-CoA C-acyltransferase(decarboxylating, oxoacyl- and enoyl-reducing) (MNXR1825_i), EC 1.3.1.9, 2.3.1.86
   H(+) + NADH(2-) + trans-Dec-2-enoyl-[acp] <=> decanoyl-[acyl-carrier protein] + NAD(+)  (intracellular)
   Genes: HPAG1_0189

31. Decanoyl-[acyl-carrier protein]:malonyl-CoA C-acyltransferase(decarboxylating, oxoacyl- and enoyl-reducing and thioester-hydrolysing) (MNXR1826_i), EC 1.3.1.10, 2.3.1.85
   H(+) + trans-Dec-2-enoyl-[acp] + NADPH <=> decanoyl-[acyl-carrier protein] + NADP(+)  (intracellular)
   Genes: HPAG1_0189

32. Octanoyl-[acyl-carrier protein]:malonyl-CoA C-acyltransferase(decarboxylating, oxoacyl- and enoyl-reducing and thioester-hydrolysing) (MNXR1848_i), EC 1.3.1.10, 2.3.1.85
   H(+) + trans-Oct-2-enoyl-[acp] + NADPH <=> NADP(+) + octanoyl-[acyl-carrier protein]  (intracellular)
   Genes: HPAG1_0189

33. Hexanoyl-[acyl-carrier protein]:oxoacyl- and enoyl-reducing and thioester-hydrolysing) (MNXR1846_i), EC 1.3.1.10, 2.3.1.85
   H(+) + trans-Hex-2-enoyl-[acp] + NADPH <=> Hexanoyl-[acp] + NADP(+)  (intracellular)
   Genes: HPAG1_0189

34. hexanoyl-[acyl-carrier protein]:malonyl-[acyl-carrier-protein] C-acyltransferase (decarboxylating) (MNXR36126_i), EC 2.3.1.179, 2.3.1.180, 2.3.1.41, 2.3.1.85, 2.3.1.86
   CO(2) + 3-Oxooctanoyl-[acp] + holo-[acyl-carrier protein] <=> carboxyacetyl-[acyl-carrier protein] + Hexanoyl-[acp]  (intracellular)
   Genes: HPAG1_0536

35. Hexanoyl-[acyl-carrier protein]:malonyl-CoA C-acyltransferase(decarboxylating, oxoacyl- and enoyl-reducing) (MNXR1845_i), EC 1.3.1.9, 2.3.1.86
   H(+) + NADH(2-) + trans-Hex-2-enoyl-[acp] <=> Hexanoyl-[acp] + NAD(+)  (intracellular)
   Genes: HPAG1_0189

36. Tetradecanoyl-[acyl-carrier protein]:malonyl-CoA C-acyltransferase(decarboxylating, oxoacyl- and enoyl-reducing) (MNXR1831_i), EC 1.3.1.9, 2.3.1.86
   H(+) + NADH(2-) + trans-Tetradec-2-enoyl-[acp] <=> myristoyl-[acyl-carrier protein] + NAD(+)  (intracellular)
   Genes: HPAG1_0189

37. Octanoyl-[acyl-carrier protein]:malonyl-CoA C-acyltransferase(decarboxylating, oxoacyl- and enoyl-reducing) (MNXR1847_i), EC 1.3.1.9, 2.3.1.86
   H(+) + NADH(2-) + trans-Oct-2-enoyl-[acp] <=> NAD(+) + octanoyl-[acyl-carrier protein]  (intracellular)
   Genes: HPAG1_0189

38. Butyryl-[acyl-carrier protein]:malonyl-CoA C-acyltransferase(decarboxylating, oxoacyl- and enoyl-reducing) (MNXR1843_i), EC 1.3.1.9, 2.3.1.86
   H(+) + NADH(2-) + But-2-enoyl-[acyl-carrier protein] <=> Butyryl-[acp] + NAD(+)  (intracellular)
   Genes: HPAG1_0189

39. butyryl-[acyl-carrier protein]:malonyl-[acyl-carrier-protein] C-acyltransferase (decarboxylating) (MNXR36125_i), EC 2.3.1.179, 2.3.1.180, 2.3.1.41, 2.3.1.85, 2.3.1.86
   CO(2) + 3-Oxohexanoyl-[acp] + holo-[acyl-carrier protein] <=> carboxyacetyl-[acyl-carrier protein] + Butyryl-[acp]  (intracellular)
   Genes: HPAG1_0536

40. Butyryl-[acyl-carrier protein]:malonyl-CoA C-acyltransferase(decarboxylating, oxoacyl- and enoyl-reducing and thioester-hydrolysing) (MNXR1844_i), EC 1.3.1.10
   H(+) + But-2-enoyl-[acyl-carrier protein] + NADPH <=> Butyryl-[acp] + NADP(+)  (intracellular)
   Genes: HPAG1_0189

41. Octanoyl-[acyl-carrier protein]:malonyl-[acyl-carrier-protein] C-acyltransferase (decarboxylating) (MNXR36127_i), EC 2.3.1.179, 2.3.1.180, 2.3.1.41, 2.3.1.85, 2.3.1.86
   CO(2) + 3-Oxodecanoyl-[acp] + holo-[acyl-carrier protein] <=> carboxyacetyl-[acyl-carrier protein] + octanoyl-[acyl-carrier protein]  (intracellular)
   Genes: HPAG1_0536

42. Malonyl-CoA:[acyl-carrier-protein] S-malonyltransferase (MNXR35619_i), EC 2.3.1.0, 2.3.1.39, 2.3.1.85, 2.3.1.86
   CoA + carboxyacetyl-[acyl-carrier protein] <=> malonyl-CoA(5-) + holo-[acyl-carrier protein]  (intracellular)
   Genes: HPAG1_0091

43. Acetyl-CoA:carbon-dioxide ligase (ADP-forming) (MNXR358_i), EC 6.4.1.2
   H(+) + malonyl-CoA(5-) + ADP + phosphate <=> acetyl-CoA(4-) + ATP + bicarbonate  (intracellular)
   Genes: HPAG1_0535 or HPAG1_0934 or HPAG1_1021 or HPAG1_1022

Genes: HPAG1_0189, HPAG1_1322, HPAG1_0536, HPAG1_0540, HPAG1_0196, HPAG1_0091, HPAG1_0535, HPAG1_0934, HPAG1_1021, HPAG1_1022